AGORA2 Salmonella enterica subsp enterica serovar Enteritidis str 607308 9: Glycine, serine, alanine, and threonine metabolism
Organism: Salmonella enterica subsp enterica serovar Enteritidis str 607308 9
18 reactions and 24 genes.

1. aspartate kinase, irreversible (ASPKi)
   L-aspartate + ATP => 4-Phospho-L-aspartate + ADP  (cytosol)
   Genes: 891412.3.1679.peg or 891412.3.1826.peg or 891412.3.189.peg

2. aspartate-semialdehyde dehydrogenase (ASAD), EC 1.2.1.11
   L-Aspartate 4-semialdehyde + NADP+ + phosphate <=> 4-Phospho-L-aspartate + H+ + NADPH  (cytosol)
   Genes: 891412.3.954_2.peg

3. Choline sulfate sulfohydrolase (CHOLSH), EC 3.1.6.6
   Choline sulfate + H2O => Choline + H+ + sulfate  (cytosol)
   Genes: SEEE3089_RS25910

4. homoserine dehydrogenase (NADH) (HSDx), EC 1.1.1.3
   L-homoserine + NAD+ <=> L-Aspartate 4-semialdehyde + H+ + NADH  (cytosol)
   Genes: 891412.3.1826_1.peg or 891412.3.189_1.peg

5. homoserine dehydrogenase (NADPH) (HSDy), EC 1.1.1.3
   L-homoserine + NADP+ <=> L-Aspartate 4-semialdehyde + H+ + NADPH  (cytosol)
   Genes: 891412.3.1826.peg or 891412.3.189.peg

6. homoserine kinase (HSK), EC 2.7.1.39
   ATP + L-homoserine => ADP + H+ + O-phosphonato-L-homoserine(2-)  (cytosol)
   Genes: 891412.3.188_6.peg

7. Threonine Synthase (THRS), EC 4.2.3.1
   H2O + O-phosphonato-L-homoserine(2-) => phosphate + L-threonine  (cytosol)
   Genes: 891412.3.187.peg

8. Threonine aldolase (THRAi)
   L-threonine => Acetaldehyde + Glycine  (cytosol)
   Genes: 891412.3.3561.peg

9. glycine-cleavage complex (GCCa), EC 1.4.4.2
   Glycine + H+ + Lipoylprotein => S-Aminomethyldihydrolipoylprotein + CO2  (cytosol)
   Genes: SEEE3089_RS35675

10. glycine cleavage complex (GCCb), EC 2.1.2.10
   S-Aminomethyldihydrolipoylprotein + 5,6,7,8-Tetrahydrofolate => Dihydrolipolprotein + 5,10-Methylenetetrahydrofolate + Ammonium  (cytosol)
   Genes: SEEE3089_RS35685 and SEEE3089_RS35680

11. glycine-cleavage complex (GCCc), EC 1.8.1.4
   Dihydrolipolprotein + NAD+ => H+ + Lipoylprotein + NADH  (cytosol)
   Genes: (SEEE3089_RS35680 and SEEE3089_RS35675) or (SEEE3089_RS35680 and unknown genes

12. Glycine Hydroxymethyltransferase, Reversible (GHMT2r), EC 2.1.2.1
   L-serine + 5,6,7,8-Tetrahydrofolate <=> Glycine + H2O + 5,10-Methylenetetrahydrofolate  (cytosol)
   Genes: 891412.3.1831.peg or 891412.3.843.peg

13. glycine C-acetyltransferase irreversible (GLYATi)
   Acetyl-CoA + Glycine => L-2-amino-3-oxobutanoic acid + CoA  (cytosol)
   Genes: 891412.3.3904_4.peg

14. L-threonine dehydrogenase (THRD), EC 1.1.1.103
   NAD+ + L-threonine => L-2-amino-3-oxobutanoic acid + H+ + NADH  (cytosol)
   Genes: 891412.3.3903.peg

15. L-Threonine Deaminase (THRD_L), EC 4.3.1.19
   L-threonine => 2-Oxobutanoate + Ammonium  (cytosol)
   Genes: 891412.3.2667_2.peg or 891412.3.8_3.peg

16. Phosphoserine Transaminase (PSERT), EC 2.6.1.52
   3-phosphonatooxypyruvate(3-) + L-glutamate => 2-Oxoglutarate + O-Phospho-L-serine  (cytosol)
   Genes: 891412.3.313_2.peg

17. Phosphoserine Phosphatase (L-Serine) (PSP_L), EC 3.1.3.3
   H2O + O-Phospho-L-serine => phosphate + L-serine  (cytosol)
   Genes: 891412.3.1165_4.peg or 891412.3.211_4.peg or 891412.3.212_4.peg

18. d_Serine deaminase (SERD_D), EC 4.3.1.18
   D-serine => Ammonium + Pyruvate  (cytosol)
   Genes: SEEE3089_RS42805

Genes: 891412.3.954_2.peg, 891412.3.1679.peg, 891412.3.1826.peg, 891412.3.189.peg, SEEE3089_RS25910, SEEE3089_RS35675, SEEE3089_RS35685, SEEE3089_RS35680, 891412.3.1831.peg, 891412.3.843.peg, 891412.3.3904_4.peg, 891412.3.1826_1.peg, 891412.3.189_1.peg, 891412.3.188_6.peg, 891412.3.313_2.peg, 891412.3.1165_4.peg, 891412.3.211_4.peg, 891412.3.212_4.peg, SEEE3089_RS42805, 891412.3.3561.peg, 891412.3.3903.peg, 891412.3.2667_2.peg, 891412.3.8_3.peg, 891412.3.187.peg